Amino sugar and nucleotide sugar metabolism in Lactococcus garvieae (strain Lg2)
Subsystem of Path2Models BMID000000142450, a genome-scale metabolic model of Lactococcus garvieae (strain Lg2). It holds 32 reactions and 29 genes.
The model assigns no subsystems; reactions are grouped by the KEGG pathway of their KEGG reaction, so a group may be only a fragment of its pathway. Arrows are two-way because the pipeline did not curate directions.

- UDP-D-glucose(2-) <-> UDP-alpha-D-galactose in the intracellular. UDP-glucose 4-epimerase (EC 5.1.3.2), encoded by LCGL_1717.
- alpha-D-galactose 1-phosphate(2-) + UDP-D-glucose(2-) <-> alpha-D-glucose 1-phosphate(2-) + UDP-alpha-D-galactose in the intracellular. UDP-glucose:alpha-D-galactose-1-phosphate uridylyltransferase (EC 2.7.7.12), encoded by LCGL_1718.
- alpha-D-glucose 6-phosphate(2-) <-> alpha-D-glucose 1-phosphate(2-) in the intracellular. alpha-D-Glucose 1-phosphate 1,6-phosphomutase (EC 5.4.2.10, 5.4.2.2, 5.4.2.5, 5.4.2.6, 5.4.2.8), encoded by LCGL_1596.
- H(+) + diphosphate(3-) + UDP-D-glucose(2-) <-> H(+) + UTP (3-) + alpha-D-glucose 1-phosphate(2-) in the intracellular. UTP:alpha-D-glucose-1-phosphate uridylyltransferase (EC 2.7.7.9), encoded by LCGL_1352.
- H(+) + ATP + alpha-D-glucose 1-phosphate(2-) <-> diphosphate(3-) + ADP-D-glucose in the intracellular. ATP:alpha-D-glucose-1-phosphate adenylyltransferase (EC 2.7.7.27), encoded by LCGL_1475 or LCGL_1476.
- H(+) + diphosphate(3-) + UDP-N-acetyl-alpha-D-glucosamine(2-) <-> H(+) + UTP (3-) + N-acetyl-alpha-D-glucosamine 1-phosphate(2-) in the intracellular. UTP:N-acetyl-alpha-D-glucosamine-1-phosphate uridylyltransferase (EC 2.7.7.23), encoded by LCGL_1645.
- H(+) + CoA + N-acetyl-alpha-D-glucosamine 1-phosphate(2-) <-> acetyl-CoA(4-) + alpha-D-glucosamine 1-phosphate(1-) in the intracellular. Acetyl-CoA:D-glucosamine-1-phosphate N-acetyltransferase (EC 2.3.1.157), encoded by LCGL_1645.
- H(+) + CoA + N-acetyl-D-glucosamine 6-phosphate <-> acetyl-CoA(4-) + 2-ammonio-2-deoxy-D-glucopyranose 6-phosphate(1-) in the intracellular. acetyl-CoA:D-glucosamine-6-phosphate N-acetyltransferase (EC 2.3.1.4), encoded by LCGL_1338.
- L-glutamine zwitterion + beta-D-fructofuranose 6-phosphate(2-) <-> 2-ammonio-2-deoxy-D-glucopyranose 6-phosphate(1-) + L-glutamate in the intracellular. L-glutamine:D-fructose-6-phosphate isomerase (deaminating) (EC 2.6.1.16), encoded by LCGL_1018 or LCGL_1251.
- H2O + 2-ammonio-2-deoxy-D-glucopyranose 6-phosphate(1-) <-> NH4(+) + beta-D-fructofuranose 6-phosphate(2-) in the intracellular. D-glucosamine-6-phosphate aminohydrolase (ketol isomerizing) (EC 3.5.99.6), encoded by LCGL_1251 or LCGL_1018.
- beta-D-fructofuranose 6-phosphate(2-) <-> alpha-D-glucose 6-phosphate(2-) in the intracellular. alpha-D-Glucose 6-phosphate ketol-isomerase (EC 5.3.1.9), encoded by LCGL_1887.
- H(+) + alpha-D-glucose 6-phosphate(2-) + ADP <-> ATP + alpha-D-glucose in the intracellular. ATP:alpha-D-glucose 6-phosphotransferase (EC 2.7.1.1, 2.7.1.2), encoded by LCGL_1758.
- an oligophosphate + alpha-D-glucose <-> an oligophosphate + alpha-D-glucose 6-phosphate(2-) in the intracellular. Polyphosphate:D-glucose 6-phosphotransferase (EC 2.7.1.63), encoded by LCGL_1758.
- beta-D-fructofuranose 6-phosphate(2-) <-> D-mannopyranose 6-phosphate(2-) in the intracellular. D-mannose-6-phosphate aldose-ketose-isomerase (EC 5.3.1.8), encoded by LCGL_0690.
- 2 H(+) + D-mannopyranose 6-phosphate(2-) + Protein histidine <-> D-mannopyranose + Protein N(pi)-phospho-L-histidine in the intracellular. Protein-N(pai)-phosphohistidine:sugar N(pai)-phosphotransferase (EC 2.7.1.69), encoded by LCGL_0503 or LCGL_0504 or LCGL_0505 or LCGL_0812.
- 2 H(+) + N-acetyl-D-glucosamine 6-phosphate + Protein histidine <-> N-acetyl-D-glucosamine + Protein N(pi)-phospho-L-histidine in the intracellular. Protein-N(pai)-phosphohistidine:sugar N(pai)-phosphotransferase (EC 2.7.1.69), encoded by LCGL_1046.
- N,N'-diacetylchitobiose + H2O <-> 2 N-acetyl-D-glucosamine in the intracellular. chitobiose N-acetylglucosaminohydrolase (EC 3.2.1.52), encoded by LCGL_1520.
- H2O + chitin <-> N-acetyl-D-glucosamine + chitin in the intracellular. D-Mannitol:NAD+ 2-oxidoreductase (EC 3.2.1.14), encoded by LCGL_1044.
- H2O + chitin <-> N-acetyl-D-glucosaminide + chitin in the intracellular. [1,4-(N-Acetyl-beta-D-glucosaminyl)]n glycanohydrolase (EC 3.2.1.14), encoded by LCGL_1044.
- H(+) + D-mannopyranose 6-phosphate(2-) + ADP <-> D-mannopyranose + ATP in the intracellular. ATP:D-mannose 6-phosphotransferase (EC 2.7.1.1, 2.7.1.7), encoded by LCGL_0503 or LCGL_0504 or LCGL_0505 or LCGL_0812.
- H2O + N-acetyl-D-glucosamine 6-phosphate <-> acetate + 2-ammonio-2-deoxy-D-glucopyranose 6-phosphate(1-) in the intracellular. N-Acetyl-D-glucosamine-6-phosphate amidohydrolase (EC 3.5.1.25), encoded by LCGL_1338.
- alpha-D-glucosamine 1-phosphate(1-) <-> 2-ammonio-2-deoxy-D-glucopyranose 6-phosphate(1-) in the intracellular. D-Glucosamine 1-phosphate 1,6-phosphomutase (EC 5.4.2.10, 5.4.2.2), encoded by LCGL_0306.
- H(+) + diphosphate(3-) + UDP-alpha-D-galactose <-> H(+) + UTP (3-) + alpha-D-galactose 1-phosphate(2-) in the intracellular. UTP:alpha-D-galactose-1-phosphate uridylyltransferase (EC 2.7.7.10), encoded by LCGL_1718.
- H(+) + alpha-D-galactose 1-phosphate(2-) + ADP <-> ATP + D-galactopyranose in the intracellular. ATP:D-galactose 1-phosphotransferase (EC 2.7.1.6), encoded by LCGL_1719.
- H2O + UDP-N-acetyl-alpha-D-glucosamine(2-) <-> H(+) + UDP + N-acetyl-alpha-D-mannosamine in the intracellular. UDP-N-acetyl-D-glucosamine 2-epimerase (EC 3.2.1.-, 3.2.1.183, 5.1.3.14), encoded by LCGL_1571.
- UDP-N-acetyl-alpha-D-glucosamine(2-) <-> UDP-N-acetyl-alpha-D-mannosamine in the intracellular. UDP-N-acetyl-D-glucosamine 2-epimerase (EC 5.1.3.14), encoded by LCGL_1571.
- UDP-N-acetyl-alpha-D-glucosamine(2-) + phosphoenolpyruvate <-> UDP-N-acetyl-3-O-(1-carboxylatovinyl)-alpha-D-glucosamine + phosphate in the intracellular. Phosphoenolpyruvate:UDP-N-acetyl-D-glucosamine 1-carboxyvinyl-transferase (EC 2.5.1.7), encoded by LCGL_0338 or LCGL_1774.
- H(+) + NADH(2-) + UDP-N-acetyl-3-O-(1-carboxylatovinyl)-alpha-D-glucosamine <-> UDP-N-acetyl-alpha-D-muramate + NAD(+) in the intracellular. UDP-N-acetylmuramate:NADP+ oxidoreductase (EC 1.1.1.158), encoded by LCGL_0867.
- H2O + UDP-D-glucose(2-) + 2 NAD(+) <-> 3 H(+) + 2 NADH(2-) + UDP-alpha-D-glucuronate(3-) in the intracellular. UDP-glucose:NAD+ 6-oxidoreductase (EC 1.1.1.22), encoded by LCGL_0444.
- H(+) + UDP-N-acetyl-3-O-(1-carboxylatovinyl)-alpha-D-glucosamine + NADPH <-> NADP(+) + UDP-N-acetyl-alpha-D-muramate in the intracellular. UDP-N-acetylmuramate:NADP+ oxidoreductase (EC 1.1.1.158), encoded by LCGL_0867.
- N-acetyl-D-glucosamine 6-phosphate <-> N-acetyl-D-mannosamine-6-phosphate in the intracellular. N-Acetyl-D-glucosamine 6-phosphate 2-epimerase (EC 5.1.3.9), encoded by LCGL_1602.
- (R)-lactate + N-acetyl-D-glucosamine 6-phosphate <-> N-acetyl-beta-muramate 6-phosphate + H2O in the intracellular. N-acetylmuramate 6-phosphate hydro-lyase (N-acetyl-D-glucosamine 6-phosphate forming) (EC 4.2.1.126), encoded by LCGL_0577.